P_copri_DSM18205 (cumbof/muODE): tetracenomycin C biosynthesis
Organism: an organism or community that the file does not name
3 reactions and 3 genes.

1. malonyl-CoA carboxy-lyase (acetyl-CoA-forming), EC 4.1.1.9
   H+ + Malonyl-CoA → CO2 + Acetyl-CoA  (cytosol)
   Genes: NZ_GG662012_1_179
   KEGG R00233; MetaNetX MNXR101412

2. Methylmalonyl-CoA carboxy-lyase, EC 4.1.1.9
   Methylmalonyl-CoA → CO2 + Propionyl-CoA  (cytosol)
   Genes: (NZ_GG662007_1_82 and NZ_GG662007_1_85) or NZ_GG662012_1_179
   KEGG R05373; MetaNetX MNXR109524

3. methylmalonyl-CoA carboxy-lyase, EC 4.1.1.9
   H+ + L-methylmalonyl-CoA → CO2 + Propionyl-CoA  (cytosol)
   Genes: (NZ_GG662007_1_82 and NZ_GG662007_1_85) or NZ_GG662012_1_179

Genes: NZ_GG662012_1_179, NZ_GG662007_1_82, NZ_GG662007_1_85